Cardiolipin synthase (gene CRLS1, UniProt Q9UJA2, HMDBP03379, locus 20p13-p12.3); also called CLS, Protein GCD10 homolog (part 63 of 79)

Organism: Homo sapiens

Pathways:
Cardiolipin Biosynthesis CL(i-13:0/i-16:0/a-15:0/a-25:0) (SMP58228); Cardiolipin Biosynthesis CL(i-13:0/i-16:0/a-15:0/i-12:0) (SMP58229); Cardiolipin Biosynthesis CL(i-13:0/i-16:0/a-15:0/i-13:0) (SMP58230); Cardiolipin Biosynthesis CL(i-13:0/i-16:0/a-15:0/i-14:0) (SMP58231); Cardiolipin Biosynthesis CL(i-13:0/i-16:0/a-15:0/i-15:0) (SMP58232); Cardiolipin Biosynthesis CL(i-13:0/i-16:0/a-15:0/i-16:0) (SMP58233); Cardiolipin Biosynthesis CL(i-13:0/i-16:0/a-15:0/i-17:0) (SMP58234); Cardiolipin Biosynthesis CL(i-13:0/i-16:0/a-15:0/i-18:0) (SMP58235); Cardiolipin Biosynthesis CL(i-13:0/i-16:0/a-15:0/i-19:0) (SMP58236); Cardiolipin Biosynthesis CL(i-13:0/i-16:0/a-15:0/i-20:0) (SMP58237); Cardiolipin Biosynthesis CL(i-13:0/i-16:0/a-15:0/i-21:0) (SMP58238); Cardiolipin Biosynthesis CL(i-13:0/i-16:0/a-15:0/i-22:0) (SMP58239); Cardiolipin Biosynthesis CL(i-13:0/i-16:0/a-15:0/i-24:0) (SMP58240); Cardiolipin Biosynthesis CL(i-13:0/i-16:0/a-17:0/18:2(9Z,11Z)) (SMP58241); Cardiolipin Biosynthesis CL(i-13:0/i-16:0/a-17:0/a-13:0) (SMP58242); Cardiolipin Biosynthesis CL(i-13:0/i-16:0/a-17:0/a-15:0) (SMP58243); Cardiolipin Biosynthesis CL(i-13:0/i-16:0/a-17:0/a-17:0) (SMP58244); Cardiolipin Biosynthesis CL(i-13:0/i-16:0/a-17:0/a-21:0) (SMP58245); Cardiolipin Biosynthesis CL(i-13:0/i-16:0/a-17:0/a-25:0) (SMP58246); Cardiolipin Biosynthesis CL(i-13:0/i-16:0/a-17:0/i-12:0) (SMP58247); Cardiolipin Biosynthesis CL(i-13:0/i-16:0/a-17:0/i-13:0) (SMP58248); Cardiolipin Biosynthesis CL(i-13:0/i-16:0/a-17:0/i-14:0) (SMP58249); Cardiolipin Biosynthesis CL(i-13:0/i-16:0/a-17:0/i-15:0) (SMP58250); Cardiolipin Biosynthesis CL(i-13:0/i-16:0/a-17:0/i-16:0) (SMP58251); Cardiolipin Biosynthesis CL(i-13:0/i-16:0/a-17:0/i-17:0) (SMP58252); Cardiolipin Biosynthesis CL(i-13:0/i-16:0/a-17:0/i-18:0) (SMP58253); Cardiolipin Biosynthesis CL(i-13:0/i-16:0/a-17:0/i-19:0) (SMP58254); Cardiolipin Biosynthesis CL(i-13:0/i-16:0/a-17:0/i-20:0) (SMP58255); Cardiolipin Biosynthesis CL(i-13:0/i-16:0/a-17:0/i-21:0) (SMP58256); Cardiolipin Biosynthesis CL(i-13:0/i-16:0/a-17:0/i-22:0) (SMP58257); Cardiolipin Biosynthesis CL(i-13:0/i-16:0/a-17:0/i-24:0) (SMP58258); Cardiolipin Biosynthesis CL(i-13:0/i-16:0/a-21:0/18:2(9Z,11Z)) (SMP58259); Cardiolipin Biosynthesis CL(i-13:0/i-16:0/a-21:0/a-13:0) (SMP58260); Cardiolipin Biosynthesis CL(i-13:0/i-16:0/a-21:0/a-15:0) (SMP58261); Cardiolipin Biosynthesis CL(i-13:0/i-16:0/a-21:0/a-17:0) (SMP58262); Cardiolipin Biosynthesis CL(i-13:0/i-16:0/a-21:0/a-21:0) (SMP58263); Cardiolipin Biosynthesis CL(i-13:0/i-16:0/a-21:0/a-25:0) (SMP58264); Cardiolipin Biosynthesis CL(i-13:0/i-16:0/a-21:0/i-12:0) (SMP58265); Cardiolipin Biosynthesis CL(i-13:0/i-16:0/a-21:0/i-13:0) (SMP58266); Cardiolipin Biosynthesis CL(i-13:0/i-16:0/a-21:0/i-14:0) (SMP58267); Cardiolipin Biosynthesis CL(i-13:0/i-16:0/a-21:0/i-15:0) (SMP58268); Cardiolipin Biosynthesis CL(i-13:0/i-16:0/a-21:0/i-16:0) (SMP58269); Cardiolipin Biosynthesis CL(i-13:0/i-16:0/a-21:0/i-17:0) (SMP58270); Cardiolipin Biosynthesis CL(i-13:0/i-16:0/a-21:0/i-18:0) (SMP58271); Cardiolipin Biosynthesis CL(i-13:0/i-16:0/a-21:0/i-19:0) (SMP58272); Cardiolipin Biosynthesis CL(i-13:0/i-16:0/a-21:0/i-20:0) (SMP58273); Cardiolipin Biosynthesis CL(i-13:0/i-16:0/a-21:0/i-21:0) (SMP58274); Cardiolipin Biosynthesis CL(i-13:0/i-16:0/a-21:0/i-22:0) (SMP58275); Cardiolipin Biosynthesis CL(i-13:0/i-16:0/a-21:0/i-24:0) (SMP58276); Cardiolipin Biosynthesis CL(i-13:0/i-16:0/a-25:0/18:2(9Z,11Z)) (SMP58277); Cardiolipin Biosynthesis CL(i-13:0/i-16:0/a-25:0/a-13:0) (SMP58278); Cardiolipin Biosynthesis CL(i-13:0/i-16:0/a-25:0/a-15:0) (SMP58279); Cardiolipin Biosynthesis CL(i-13:0/i-16:0/a-25:0/a-17:0) (SMP58280); Cardiolipin Biosynthesis CL(i-13:0/i-16:0/a-25:0/a-21:0) (SMP58281); Cardiolipin Biosynthesis CL(i-13:0/i-16:0/a-25:0/a-25:0) (SMP58282); Cardiolipin Biosynthesis CL(i-13:0/i-16:0/a-25:0/i-12:0) (SMP58283); Cardiolipin Biosynthesis CL(i-13:0/i-16:0/a-25:0/i-13:0) (SMP58284); Cardiolipin Biosynthesis CL(i-13:0/i-16:0/a-25:0/i-14:0) (SMP58285); Cardiolipin Biosynthesis CL(i-13:0/i-16:0/a-25:0/i-15:0) (SMP58286); Cardiolipin Biosynthesis CL(i-13:0/i-16:0/a-25:0/i-16:0) (SMP58287); Cardiolipin Biosynthesis CL(i-13:0/i-16:0/a-25:0/i-17:0) (SMP58288); Cardiolipin Biosynthesis CL(i-13:0/i-16:0/a-25:0/i-18:0) (SMP58289); Cardiolipin Biosynthesis CL(i-13:0/i-16:0/a-25:0/i-19:0) (SMP58290); Cardiolipin Biosynthesis CL(i-13:0/i-16:0/a-25:0/i-20:0) (SMP58291); Cardiolipin Biosynthesis CL(i-13:0/i-16:0/a-25:0/i-21:0) (SMP58292); Cardiolipin Biosynthesis CL(i-13:0/i-16:0/a-25:0/i-22:0) (SMP58293); Cardiolipin Biosynthesis CL(i-13:0/i-16:0/a-25:0/i-24:0) (SMP58294); Cardiolipin Biosynthesis CL(i-13:0/i-16:0/i-12:0/18:2(9Z,11Z)) (SMP58295); Cardiolipin Biosynthesis CL(i-13:0/i-16:0/i-12:0/a-13:0) (SMP58296); Cardiolipin Biosynthesis CL(i-13:0/i-16:0/i-12:0/a-15:0) (SMP58297); Cardiolipin Biosynthesis CL(i-13:0/i-16:0/i-12:0/a-17:0) (SMP58298); Cardiolipin Biosynthesis CL(i-13:0/i-16:0/i-12:0/a-21:0) (SMP58299); Cardiolipin Biosynthesis CL(i-13:0/i-16:0/i-12:0/a-25:0) (SMP58300); Cardiolipin Biosynthesis CL(i-13:0/i-16:0/i-12:0/i-12:0) (SMP58301); Cardiolipin Biosynthesis CL(i-13:0/i-16:0/i-12:0/i-13:0) (SMP58302); Cardiolipin Biosynthesis CL(i-13:0/i-16:0/i-12:0/i-14:0) (SMP58303); Cardiolipin Biosynthesis CL(i-13:0/i-16:0/i-12:0/i-15:0) (SMP58304); Cardiolipin Biosynthesis CL(i-13:0/i-16:0/i-12:0/i-16:0) (SMP58305); Cardiolipin Biosynthesis CL(i-13:0/i-16:0/i-12:0/i-17:0) (SMP58306); Cardiolipin Biosynthesis CL(i-13:0/i-16:0/i-12:0/i-18:0) (SMP58307); Cardiolipin Biosynthesis CL(i-13:0/i-16:0/i-12:0/i-19:0) (SMP58308); Cardiolipin Biosynthesis CL(i-13:0/i-16:0/i-12:0/i-20:0) (SMP58309); Cardiolipin Biosynthesis CL(i-13:0/i-16:0/i-12:0/i-21:0) (SMP58310); Cardiolipin Biosynthesis CL(i-13:0/i-16:0/i-12:0/i-22:0) (SMP58311); Cardiolipin Biosynthesis CL(i-13:0/i-16:0/i-12:0/i-24:0) (SMP58312); Cardiolipin Biosynthesis CL(i-13:0/i-16:0/i-13:0/18:2(9Z,11Z)) (SMP58313); Cardiolipin Biosynthesis CL(i-13:0/i-16:0/i-13:0/a-13:0) (SMP58314); Cardiolipin Biosynthesis CL(i-13:0/i-16:0/i-13:0/a-15:0) (SMP58315); Cardiolipin Biosynthesis CL(i-13:0/i-16:0/i-13:0/a-17:0) (SMP58316); Cardiolipin Biosynthesis CL(i-13:0/i-16:0/i-13:0/a-21:0) (SMP58317); Cardiolipin Biosynthesis CL(i-13:0/i-16:0/i-13:0/a-25:0) (SMP58318); Cardiolipin Biosynthesis CL(i-13:0/i-16:0/i-13:0/i-12:0) (SMP58319); Cardiolipin Biosynthesis CL(i-13:0/i-16:0/i-13:0/i-14:0) (SMP58320); Cardiolipin Biosynthesis CL(i-13:0/i-16:0/i-13:0/i-15:0) (SMP58321); Cardiolipin Biosynthesis CL(i-13:0/i-16:0/i-13:0/i-16:0) (SMP58322); Cardiolipin Biosynthesis CL(i-13:0/i-16:0/i-13:0/i-17:0) (SMP63460); Cardiolipin Biosynthesis CL(i-13:0/i-16:0/i-13:0/i-18:0) (SMP58323); Cardiolipin Biosynthesis CL(i-13:0/i-16:0/i-13:0/i-19:0) (SMP58324); Cardiolipin Biosynthesis CL(i-13:0/i-16:0/i-13:0/i-20:0) (SMP58325); Cardiolipin Biosynthesis CL(i-13:0/i-16:0/i-13:0/i-21:0) (SMP58326); Cardiolipin Biosynthesis CL(i-13:0/i-16:0/i-13:0/i-22:0) (SMP58327); Cardiolipin Biosynthesis CL(i-13:0/i-16:0/i-13:0/i-24:0) (SMP58328); Cardiolipin Biosynthesis CL(i-13:0/i-16:0/i-14:0/18:2(9Z,11Z)) (SMP58329); Cardiolipin Biosynthesis CL(i-13:0/i-16:0/i-14:0/a-13:0) (SMP58330); Cardiolipin Biosynthesis CL(i-13:0/i-16:0/i-14:0/a-15:0) (SMP58331); Cardiolipin Biosynthesis CL(i-13:0/i-16:0/i-14:0/a-17:0) (SMP58332); Cardiolipin Biosynthesis CL(i-13:0/i-16:0/i-14:0/a-21:0) (SMP58333); Cardiolipin Biosynthesis CL(i-13:0/i-16:0/i-14:0/a-25:0) (SMP58334); Cardiolipin Biosynthesis CL(i-13:0/i-16:0/i-14:0/i-12:0) (SMP58335); Cardiolipin Biosynthesis CL(i-13:0/i-16:0/i-14:0/i-13:0) (SMP58336); Cardiolipin Biosynthesis CL(i-13:0/i-16:0/i-14:0/i-14:0) (SMP58337); Cardiolipin Biosynthesis CL(i-13:0/i-16:0/i-14:0/i-15:0) (SMP58338); Cardiolipin Biosynthesis CL(i-13:0/i-16:0/i-14:0/i-16:0) (SMP58339); Cardiolipin Biosynthesis CL(i-13:0/i-16:0/i-14:0/i-17:0) (SMP58340); Cardiolipin Biosynthesis CL(i-13:0/i-16:0/i-14:0/i-18:0) (SMP58341); Cardiolipin Biosynthesis CL(i-13:0/i-16:0/i-14:0/i-19:0) (SMP58342); Cardiolipin Biosynthesis CL(i-13:0/i-16:0/i-14:0/i-20:0) (SMP58343); Cardiolipin Biosynthesis CL(i-13:0/i-16:0/i-14:0/i-21:0) (SMP58344); Cardiolipin Biosynthesis CL(i-13:0/i-16:0/i-14:0/i-22:0) (SMP58345); Cardiolipin Biosynthesis CL(i-13:0/i-16:0/i-14:0/i-24:0) (SMP58346); Cardiolipin Biosynthesis CL(i-13:0/i-16:0/i-15:0/18:2(9Z,11Z)) (SMP58347); Cardiolipin Biosynthesis CL(i-13:0/i-16:0/i-15:0/a-13:0) (SMP58348); Cardiolipin Biosynthesis CL(i-13:0/i-16:0/i-15:0/a-15:0) (SMP58349); Cardiolipin Biosynthesis CL(i-13:0/i-16:0/i-15:0/a-17:0) (SMP58350); Cardiolipin Biosynthesis CL(i-13:0/i-16:0/i-15:0/a-21:0) (SMP58351); Cardiolipin Biosynthesis CL(i-13:0/i-16:0/i-15:0/a-25:0) (SMP58352); Cardiolipin Biosynthesis CL(i-13:0/i-16:0/i-15:0/i-12:0) (SMP58353); Cardiolipin Biosynthesis CL(i-13:0/i-16:0/i-15:0/i-13:0) (SMP58354); Cardiolipin Biosynthesis CL(i-13:0/i-16:0/i-15:0/i-14:0) (SMP58355); Cardiolipin Biosynthesis CL(i-13:0/i-16:0/i-15:0/i-15:0) (SMP58356); Cardiolipin Biosynthesis CL(i-13:0/i-16:0/i-15:0/i-16:0) (SMP58357); Cardiolipin Biosynthesis CL(i-13:0/i-16:0/i-15:0/i-17:0) (SMP58358); Cardiolipin Biosynthesis CL(i-13:0/i-16:0/i-15:0/i-18:0) (SMP58359); Cardiolipin Biosynthesis CL(i-13:0/i-16:0/i-15:0/i-19:0) (SMP58360); Cardiolipin Biosynthesis CL(i-13:0/i-16:0/i-15:0/i-20:0) (SMP58361); Cardiolipin Biosynthesis CL(i-13:0/i-16:0/i-15:0/i-21:0) (SMP58362); Cardiolipin Biosynthesis CL(i-13:0/i-16:0/i-15:0/i-22:0) (SMP58363); Cardiolipin Biosynthesis CL(i-13:0/i-16:0/i-15:0/i-24:0) (SMP58364); Cardiolipin Biosynthesis CL(i-13:0/i-16:0/i-16:0/18:2(9Z,11Z)) (SMP58365); Cardiolipin Biosynthesis CL(i-13:0/i-16:0/i-16:0/a-13:0) (SMP58366); Cardiolipin Biosynthesis CL(i-13:0/i-16:0/i-16:0/a-15:0) (SMP58367); Cardiolipin Biosynthesis CL(i-13:0/i-16:0/i-16:0/a-17:0) (SMP58368); Cardiolipin Biosynthesis CL(i-13:0/i-16:0/i-16:0/a-21:0) (SMP58369); Cardiolipin Biosynthesis CL(i-13:0/i-16:0/i-16:0/a-25:0) (SMP58370); Cardiolipin Biosynthesis CL(i-13:0/i-16:0/i-16:0/i-12:0) (SMP58371); Cardiolipin Biosynthesis CL(i-13:0/i-16:0/i-16:0/i-13:0) (SMP58372); Cardiolipin Biosynthesis CL(i-13:0/i-16:0/i-16:0/i-14:0) (SMP58373); Cardiolipin Biosynthesis CL(i-13:0/i-16:0/i-16:0/i-15:0) (SMP58374); Cardiolipin Biosynthesis CL(i-13:0/i-16:0/i-16:0/i-16:0) (SMP58375); Cardiolipin Biosynthesis CL(i-13:0/i-16:0/i-16:0/i-17:0) (SMP58376); Cardiolipin Biosynthesis CL(i-13:0/i-16:0/i-16:0/i-18:0) (SMP58377); Cardiolipin Biosynthesis CL(i-13:0/i-16:0/i-16:0/i-19:0) (SMP58378); Cardiolipin Biosynthesis CL(i-13:0/i-16:0/i-16:0/i-20:0) (SMP58379); Cardiolipin Biosynthesis CL(i-13:0/i-16:0/i-16:0/i-21:0) (SMP58380); Cardiolipin Biosynthesis CL(i-13:0/i-16:0/i-16:0/i-22:0) (SMP58381); Cardiolipin Biosynthesis CL(i-13:0/i-16:0/i-16:0/i-24:0) (SMP58382); Cardiolipin Biosynthesis CL(i-13:0/i-16:0/i-17:0/18:2(9Z,11Z)) (SMP58383); Cardiolipin Biosynthesis CL(i-13:0/i-16:0/i-17:0/a-13:0) (SMP58384); Cardiolipin Biosynthesis CL(i-13:0/i-16:0/i-17:0/a-15:0) (SMP58385); Cardiolipin Biosynthesis CL(i-13:0/i-16:0/i-17:0/a-17:0) (SMP58386); Cardiolipin Biosynthesis CL(i-13:0/i-16:0/i-17:0/a-21:0) (SMP58387); Cardiolipin Biosynthesis CL(i-13:0/i-16:0/i-17:0/a-25:0) (SMP58388); Cardiolipin Biosynthesis CL(i-13:0/i-16:0/i-17:0/i-12:0) (SMP58389); Cardiolipin Biosynthesis CL(i-13:0/i-16:0/i-17:0/i-13:0) (SMP58390); Cardiolipin Biosynthesis CL(i-13:0/i-16:0/i-17:0/i-14:0) (SMP58391); Cardiolipin Biosynthesis CL(i-13:0/i-16:0/i-17:0/i-15:0) (SMP58392); Cardiolipin Biosynthesis CL(i-13:0/i-16:0/i-17:0/i-16:0) (SMP58393); Cardiolipin Biosynthesis CL(i-13:0/i-16:0/i-17:0/i-17:0) (SMP58394); Cardiolipin Biosynthesis CL(i-13:0/i-16:0/i-17:0/i-18:0) (SMP58395); Cardiolipin Biosynthesis CL(i-13:0/i-16:0/i-17:0/i-19:0) (SMP58396); Cardiolipin Biosynthesis CL(i-13:0/i-16:0/i-17:0/i-20:0) (SMP58397); Cardiolipin Biosynthesis CL(i-13:0/i-16:0/i-17:0/i-21:0) (SMP58398); Cardiolipin Biosynthesis CL(i-13:0/i-16:0/i-17:0/i-22:0) (SMP58399); Cardiolipin Biosynthesis CL(i-13:0/i-16:0/i-17:0/i-24:0) (SMP58400); Cardiolipin Biosynthesis CL(i-13:0/i-16:0/i-18:0/18:2(9Z,11Z)) (SMP58401); Cardiolipin Biosynthesis CL(i-13:0/i-16:0/i-18:0/a-13:0) (SMP58402); Cardiolipin Biosynthesis CL(i-13:0/i-16:0/i-18:0/a-15:0) (SMP58403); Cardiolipin Biosynthesis CL(i-13:0/i-16:0/i-18:0/a-17:0) (SMP58404); Cardiolipin Biosynthesis CL(i-13:0/i-16:0/i-18:0/a-21:0) (SMP58405); Cardiolipin Biosynthesis CL(i-13:0/i-16:0/i-18:0/a-25:0) (SMP58406); Cardiolipin Biosynthesis CL(i-13:0/i-16:0/i-18:0/i-12:0) (SMP58407); Cardiolipin Biosynthesis CL(i-13:0/i-16:0/i-18:0/i-13:0) (SMP58408); Cardiolipin Biosynthesis CL(i-13:0/i-16:0/i-18:0/i-14:0) (SMP58409); Cardiolipin Biosynthesis CL(i-13:0/i-16:0/i-18:0/i-15:0) (SMP58410); Cardiolipin Biosynthesis CL(i-13:0/i-16:0/i-18:0/i-16:0) (SMP58411); Cardiolipin Biosynthesis CL(i-13:0/i-16:0/i-18:0/i-17:0) (SMP58412); Cardiolipin Biosynthesis CL(i-13:0/i-16:0/i-18:0/i-18:0) (SMP58413); Cardiolipin Biosynthesis CL(i-13:0/i-16:0/i-18:0/i-19:0) (SMP58414); Cardiolipin Biosynthesis CL(i-13:0/i-16:0/i-18:0/i-20:0) (SMP58415); Cardiolipin Biosynthesis CL(i-13:0/i-16:0/i-18:0/i-21:0) (SMP58416); Cardiolipin Biosynthesis CL(i-13:0/i-16:0/i-18:0/i-22:0) (SMP58417); Cardiolipin Biosynthesis CL(i-13:0/i-16:0/i-18:0/i-24:0) (SMP58418); Cardiolipin Biosynthesis CL(i-13:0/i-16:0/i-19:0/18:2(9Z,11Z)) (SMP58419); Cardiolipin Biosynthesis CL(i-13:0/i-16:0/i-19:0/a-13:0) (SMP58420); Cardiolipin Biosynthesis CL(i-13:0/i-16:0/i-19:0/a-15:0) (SMP58421); Cardiolipin Biosynthesis CL(i-13:0/i-16:0/i-19:0/a-17:0) (SMP58422); Cardiolipin Biosynthesis CL(i-13:0/i-16:0/i-19:0/a-21:0) (SMP58423); Cardiolipin Biosynthesis CL(i-13:0/i-16:0/i-19:0/a-25:0) (SMP58424); Cardiolipin Biosynthesis CL(i-13:0/i-16:0/i-19:0/i-12:0) (SMP58425); Cardiolipin Biosynthesis CL(i-13:0/i-16:0/i-19:0/i-13:0) (SMP58426); Cardiolipin Biosynthesis CL(i-13:0/i-16:0/i-19:0/i-14:0) (SMP58427); Cardiolipin Biosynthesis CL(i-13:0/i-16:0/i-19:0/i-15:0) (SMP58428); Cardiolipin Biosynthesis CL(i-13:0/i-16:0/i-19:0/i-16:0) (SMP58429); Cardiolipin Biosynthesis CL(i-13:0/i-16:0/i-19:0/i-17:0) (SMP58430); Cardiolipin Biosynthesis CL(i-13:0/i-16:0/i-19:0/i-18:0) (SMP58431); Cardiolipin Biosynthesis CL(i-13:0/i-16:0/i-19:0/i-19:0) (SMP58432); Cardiolipin Biosynthesis CL(i-13:0/i-16:0/i-19:0/i-20:0) (SMP58433); Cardiolipin Biosynthesis CL(i-13:0/i-16:0/i-19:0/i-21:0) (SMP58434); Cardiolipin Biosynthesis CL(i-13:0/i-16:0/i-19:0/i-22:0) (SMP58435); Cardiolipin Biosynthesis CL(i-13:0/i-16:0/i-19:0/i-24:0) (SMP58436); Cardiolipin Biosynthesis CL(i-13:0/i-16:0/i-20:0/18:2(9Z,11Z)) (SMP58437); Cardiolipin Biosynthesis CL(i-13:0/i-16:0/i-20:0/a-13:0) (SMP58438); Cardiolipin Biosynthesis CL(i-13:0/i-16:0/i-20:0/a-15:0) (SMP58439); Cardiolipin Biosynthesis CL(i-13:0/i-16:0/i-20:0/a-17:0) (SMP58440); Cardiolipin Biosynthesis CL(i-13:0/i-16:0/i-20:0/a-21:0) (SMP58441); Cardiolipin Biosynthesis CL(i-13:0/i-16:0/i-20:0/a-25:0) (SMP58442); Cardiolipin Biosynthesis CL(i-13:0/i-16:0/i-20:0/i-12:0) (SMP58443); Cardiolipin Biosynthesis CL(i-13:0/i-16:0/i-20:0/i-13:0) (SMP58444); Cardiolipin Biosynthesis CL(i-13:0/i-16:0/i-20:0/i-14:0) (SMP58445); Cardiolipin Biosynthesis CL(i-13:0/i-16:0/i-20:0/i-15:0) (SMP58446); Cardiolipin Biosynthesis CL(i-13:0/i-16:0/i-20:0/i-16:0) (SMP58447); Cardiolipin Biosynthesis CL(i-13:0/i-16:0/i-20:0/i-17:0) (SMP58448); Cardiolipin Biosynthesis CL(i-13:0/i-16:0/i-20:0/i-18:0) (SMP58449); Cardiolipin Biosynthesis CL(i-13:0/i-16:0/i-20:0/i-19:0) (SMP58450); Cardiolipin Biosynthesis CL(i-13:0/i-16:0/i-20:0/i-20:0) (SMP58451); Cardiolipin Biosynthesis CL(i-13:0/i-16:0/i-20:0/i-22:0) (SMP58452); Cardiolipin Biosynthesis CL(i-13:0/i-16:0/i-20:0/i-24:0) (SMP58453); Cardiolipin Biosynthesis CL(i-13:0/i-16:0/i-21:0/18:2(9Z,11Z)) (SMP58454); Cardiolipin Biosynthesis CL(i-13:0/i-16:0/i-21:0/a-13:0) (SMP58455); Cardiolipin Biosynthesis CL(i-13:0/i-16:0/i-21:0/a-15:0) (SMP58456); Cardiolipin Biosynthesis CL(i-13:0/i-16:0/i-21:0/a-17:0) (SMP58457); Cardiolipin Biosynthesis CL(i-13:0/i-16:0/i-21:0/a-21:0) (SMP58458); Cardiolipin Biosynthesis CL(i-13:0/i-16:0/i-21:0/a-25:0) (SMP58459); Cardiolipin Biosynthesis CL(i-13:0/i-16:0/i-21:0/i-12:0) (SMP58460); Cardiolipin Biosynthesis CL(i-13:0/i-16:0/i-21:0/i-13:0) (SMP58461); Cardiolipin Biosynthesis CL(i-13:0/i-16:0/i-21:0/i-14:0) (SMP58462); Cardiolipin Biosynthesis CL(i-13:0/i-16:0/i-21:0/i-15:0) (SMP58463); Cardiolipin Biosynthesis CL(i-13:0/i-16:0/i-21:0/i-16:0) (SMP58464); Cardiolipin Biosynthesis CL(i-13:0/i-16:0/i-21:0/i-17:0) (SMP58465); Cardiolipin Biosynthesis CL(i-13:0/i-16:0/i-21:0/i-18:0) (SMP58466); Cardiolipin Biosynthesis CL(i-13:0/i-16:0/i-21:0/i-19:0) (SMP58467); Cardiolipin Biosynthesis CL(i-13:0/i-16:0/i-21:0/i-20:0) (SMP58468); Cardiolipin Biosynthesis CL(i-13:0/i-16:0/i-21:0/i-21:0) (SMP58469); Cardiolipin Biosynthesis CL(i-13:0/i-16:0/i-21:0/i-22:0) (SMP58470); Cardiolipin Biosynthesis CL(i-13:0/i-16:0/i-21:0/i-24:0) (SMP58471); Cardiolipin Biosynthesis CL(i-13:0/i-16:0/i-22:0/18:2(9Z,11Z)) (SMP58472); Cardiolipin Biosynthesis CL(i-13:0/i-16:0/i-22:0/a-13:0) (SMP58473); Cardiolipin Biosynthesis CL(i-13:0/i-16:0/i-22:0/a-15:0) (SMP58474); Cardiolipin Biosynthesis CL(i-13:0/i-16:0/i-22:0/a-17:0) (SMP58475); Cardiolipin Biosynthesis CL(i-13:0/i-16:0/i-22:0/a-21:0) (SMP58476); Cardiolipin Biosynthesis CL(i-13:0/i-16:0/i-22:0/a-25:0) (SMP58477); Cardiolipin Biosynthesis CL(i-13:0/i-16:0/i-22:0/i-12:0) (SMP58478); Cardiolipin Biosynthesis CL(i-13:0/i-16:0/i-22:0/i-13:0) (SMP58479); Cardiolipin Biosynthesis CL(i-13:0/i-16:0/i-22:0/i-14:0) (SMP58480); Cardiolipin Biosynthesis CL(i-13:0/i-16:0/i-22:0/i-15:0) (SMP58481); Cardiolipin Biosynthesis CL(i-13:0/i-16:0/i-22:0/i-16:0) (SMP58482); Cardiolipin Biosynthesis CL(i-13:0/i-16:0/i-22:0/i-17:0) (SMP58483); Cardiolipin Biosynthesis CL(i-13:0/i-16:0/i-22:0/i-18:0) (SMP58484); Cardiolipin Biosynthesis CL(i-13:0/i-16:0/i-22:0/i-19:0) (SMP58485); Cardiolipin Biosynthesis CL(i-13:0/i-16:0/i-22:0/i-20:0) (SMP58486); Cardiolipin Biosynthesis CL(i-13:0/i-16:0/i-22:0/i-21:0) (SMP58487); Cardiolipin Biosynthesis CL(i-13:0/i-16:0/i-22:0/i-22:0) (SMP58488); Cardiolipin Biosynthesis CL(i-13:0/i-16:0/i-22:0/i-24:0) (SMP58489); Cardiolipin Biosynthesis CL(i-13:0/i-16:0/i-24:0/18:2(9Z,11Z)) (SMP58490); Cardiolipin Biosynthesis CL(i-13:0/i-16:0/i-24:0/a-13:0) (SMP58491); Cardiolipin Biosynthesis CL(i-13:0/i-16:0/i-24:0/a-15:0) (SMP58492); Cardiolipin Biosynthesis CL(i-13:0/i-16:0/i-24:0/a-17:0) (SMP58493); Cardiolipin Biosynthesis CL(i-13:0/i-16:0/i-24:0/a-21:0) (SMP58494); Cardiolipin Biosynthesis CL(i-13:0/i-16:0/i-24:0/a-25:0) (SMP58495); Cardiolipin Biosynthesis CL(i-13:0/i-16:0/i-24:0/i-12:0) (SMP58496); Cardiolipin Biosynthesis CL(i-13:0/i-16:0/i-24:0/i-13:0) (SMP58497); Cardiolipin Biosynthesis CL(i-13:0/i-16:0/i-24:0/i-14:0) (SMP58498); Cardiolipin Biosynthesis CL(i-13:0/i-16:0/i-24:0/i-15:0) (SMP58499); Cardiolipin Biosynthesis CL(i-13:0/i-16:0/i-24:0/i-16:0) (SMP58500); Cardiolipin Biosynthesis CL(i-13:0/i-16:0/i-24:0/i-17:0) (SMP58501); Cardiolipin Biosynthesis CL(i-13:0/i-16:0/i-24:0/i-18:0) (SMP58502); Cardiolipin Biosynthesis CL(i-13:0/i-16:0/i-24:0/i-19:0) (SMP58503); Cardiolipin Biosynthesis CL(i-13:0/i-16:0/i-24:0/i-20:0) (SMP58504); Cardiolipin Biosynthesis CL(i-13:0/i-16:0/i-24:0/i-21:0) (SMP58505); Cardiolipin Biosynthesis CL(i-13:0/i-16:0/i-24:0/i-22:0) (SMP58506); Cardiolipin Biosynthesis CL(i-13:0/i-16:0/i-24:0/i-24:0) (SMP58507); Cardiolipin Biosynthesis CL(i-13:0/i-17:0/18:2(9Z,11Z)/18:2(9Z,11Z)) (SMP58508); Cardiolipin Biosynthesis CL(i-13:0/i-17:0/18:2(9Z,11Z)/a-13:0) (SMP58509); Cardiolipin Biosynthesis CL(i-13:0/i-17:0/18:2(9Z,11Z)/a-15:0) (SMP58510); Cardiolipin Biosynthesis CL(i-13:0/i-17:0/18:2(9Z,11Z)/a-17:0) (SMP58511); Cardiolipin Biosynthesis CL(i-13:0/i-17:0/18:2(9Z,11Z)/a-21:0) (SMP58512); Cardiolipin Biosynthesis CL(i-13:0/i-17:0/18:2(9Z,11Z)/i-12:0) (SMP58513); Cardiolipin Biosynthesis CL(i-13:0/i-17:0/18:2(9Z,11Z)/i-13:0) (SMP58514); Cardiolipin Biosynthesis CL(i-13:0/i-17:0/18:2(9Z,11Z)/i-14:0) (SMP58515); Cardiolipin Biosynthesis CL(i-13:0/i-17:0/18:2(9Z,11Z)/i-15:0) (SMP58516); Cardiolipin Biosynthesis CL(i-13:0/i-17:0/18:2(9Z,11Z)/i-16:0) (SMP58517); Cardiolipin Biosynthesis CL(i-13:0/i-17:0/18:2(9Z,11Z)/i-17:0) (SMP58518); Cardiolipin Biosynthesis CL(i-13:0/i-17:0/18:2(9Z,11Z)/i-18:0) (SMP58519); Cardiolipin Biosynthesis CL(i-13:0/i-17:0/18:2(9Z,11Z)/i-19:0) (SMP58520); Cardiolipin Biosynthesis CL(i-13:0/i-17:0/18:2(9Z,11Z)/i-20:0) (SMP58521); Cardiolipin Biosynthesis CL(i-13:0/i-17:0/18:2(9Z,11Z)/i-21:0) (SMP58522); Cardiolipin Biosynthesis CL(i-13:0/i-17:0/18:2(9Z,11Z)/i-22:0) (SMP58523); Cardiolipin Biosynthesis CL(i-13:0/i-17:0/18:2(9Z,11Z)/i-24:0) (SMP58524); Cardiolipin Biosynthesis CL(i-13:0/i-17:0/a-13:0/18:2(9Z,11Z)) (SMP58525); Cardiolipin Biosynthesis CL(i-13:0/i-17:0/a-13:0/a-13:0) (SMP58526); Cardiolipin Biosynthesis CL(i-13:0/i-17:0/a-13:0/a-15:0) (SMP58527); Cardiolipin Biosynthesis CL(i-13:0/i-17:0/a-13:0/a-17:0) (SMP58528); Cardiolipin Biosynthesis CL(i-13:0/i-17:0/a-13:0/a-21:0) (SMP58529); Cardiolipin Biosynthesis CL(i-13:0/i-17:0/a-13:0/a-25:0) (SMP58530); Cardiolipin Biosynthesis CL(i-13:0/i-17:0/a-13:0/i-12:0) (SMP58531); Cardiolipin Biosynthesis CL(i-13:0/i-17:0/a-13:0/i-13:0) (SMP58532); Cardiolipin Biosynthesis CL(i-13:0/i-17:0/a-13:0/i-14:0) (SMP58533); Cardiolipin Biosynthesis CL(i-13:0/i-17:0/a-13:0/i-15:0) (SMP58534); Cardiolipin Biosynthesis CL(i-13:0/i-17:0/a-13:0/i-16:0) (SMP58535); Cardiolipin Biosynthesis CL(i-13:0/i-17:0/a-13:0/i-17:0) (SMP58536); Cardiolipin Biosynthesis CL(i-13:0/i-17:0/a-13:0/i-18:0) (SMP58537); Cardiolipin Biosynthesis CL(i-13:0/i-17:0/a-13:0/i-19:0) (SMP58538); Cardiolipin Biosynthesis CL(i-13:0/i-17:0/a-13:0/i-20:0) (SMP58539); Cardiolipin Biosynthesis CL(i-13:0/i-17:0/a-13:0/i-21:0) (SMP58540); Cardiolipin Biosynthesis CL(i-13:0/i-17:0/a-13:0/i-22:0) (SMP58541); Cardiolipin Biosynthesis CL(i-13:0/i-17:0/a-13:0/i-24:0) (SMP58542); Cardiolipin Biosynthesis CL(i-13:0/i-17:0/a-15:0/18:2(9Z,11Z)) (SMP58543); Cardiolipin Biosynthesis CL(i-13:0/i-17:0/a-15:0/a-13:0) (SMP58544); Cardiolipin Biosynthesis CL(i-13:0/i-17:0/a-15:0/a-15:0) (SMP58545); Cardiolipin Biosynthesis CL(i-13:0/i-17:0/a-15:0/a-17:0) (SMP58546)